1382926.3 (emmamglass/PATHGENN): Pantothenate and CoA biosynthesis
Organism: Helicobacter pylori oki828
10 reactions and 7 genes.
The model file names no subsystems; reactions are grouped by the subsystem or pathway that their identifiers have in BiGG, VMH, KEGG or MetaCyc, so a group may be only a fragment of its pathway.
Identifiers like hpyd:HPOKI128_03865 are KEGG genes, often of other species, which seem to stand in for this genome's matching genes.

1. CoA:apo-[acyl-carrier-protein] pantetheinephosphotransferase (rxn06023_c), EC 2.7.8.-, 2.7.8.7
   CoA + apo-ACP ⇌ Adenosine 3-5-bisphosphate + ACP  (cytosol)
   Genes: hpyd:HPOKI128_03865

2. ATP:pantothenate 4'-phosphotransferase (rxn02128_c), EC 2.7.1.33, 2.7.1.34
   Pantetheine + ATP ⇌ Phosphopantetheine + ADP + H+  (cytosol)
   Genes: hpyg:HPOKI673_04375

3. Pantetheine-Phosphate Adenylyltransferase (rxn32643_c), EC 2.7.7.3
   Phosphopantetheine + ATP → PPi + Dephospho-CoA  (cytosol)
   Genes: hpyg:HPOKI673_07370

4. Dephospho-Coa Kinase (rxn33067_c), EC 2.7.1.24
   ATP + Dephospho-CoA → ADP + CoA + H+  (cytosol)
   Genes: hpyh:HPOKI828_04235

5. ATP:pantothenate 4'-phosphotransferase (rxn12510_c), EC 2.7.1.33
   PAN + ATP ⇌ 4-phosphopantothenate + ADP + H+  (cytosol)
   Genes: hpyg:HPOKI673_04375

6. (R)-4'-Phosphopantothenate:L-Cysteine Ligase (rxn09177_c), EC 6.3.2.5
   4-phosphopantothenate + CTP + L-Cysteine → PPi + CMP + 2 H+ + (R)-4'-Phosphopantothenoyl-L-cysteine  (cytosol)
   Genes: hpyh:HPOKI828_04290

7. ATP:pantothenate 4'-phosphotransferase (rxn03047_c), EC 2.7.1.33
   N-Pantothenoylcysteine + ATP ⇌ (R)-4'-Phosphopantothenoyl-L-cysteine + ADP + H+  (cytosol)
   Genes: hpyg:HPOKI673_04375

8. N-[(R)-4'-Phosphopantothenoyl]-L-cysteine carboxy-lyase (rxn02341_c), EC 4.1.1.36
   (R)-4'-Phosphopantothenoyl-L-cysteine + H+ → CO2 + Phosphopantetheine  (cytosol)
   Genes: hpyh:HPOKI828_04290

9. 2,3-Dihydroxy-3-Methylbutanoate:Nadp+ Oxidoreductase (Isomerizing) (rxn33637_c), EC 1.1.1.86
   ALCTT + NADPH + H+ ⇌ 2,3-Dihydroxy-isovalerate + NADP  (cytosol)
   Genes: hpd:KHP_0323

10. 3-CH3-2-OXOBUTANOATE-OH-CH3-XFER-RXN (rxn30578_c), EC 2.1.2.11
   H2O + 3-Methyl-2-oxobutanoate + 5-10-Methylenetetrahydrofolate ⇌ 2-Dehydropantoate + Tetrahydrofolate  (cytosol)
   Genes: hpye:HPOKI154_02060

Genes: hpyg:HPOKI673_07370, hpyd:HPOKI128_03865, hpyg:HPOKI673_04375, hpd:KHP_0323, hpye:HPOKI154_02060, hpyh:HPOKI828_04290, hpyh:HPOKI828_04235